De Novo Triacylglycerol Biosynthesis TG(15:0/20:3(8Z,11Z,14Z)/20:2(11Z,14Z)) (SMP0159222)

Organism: Bos taurus
Category: Metabolite Pathway / Metabolic
Propagated by homology from SMP0032690

Summary:
A triglyceride (TG, triacylglycerol, TAG, or triacylglyceride) is an ester derived from glycerol and three fatty acids. Triglycerides are the main constituents of body fat in humans and other animals, as well as vegetable fat. They are also present in the blood to enable the bidirectional transference of adipose fat and blood glucose from the liver, and are a major component of human skin oils. (Wikipedia) De novo biosynthesis of triglycerides is also known as the phosphatidic acid pathway, and it is mainly associated with the liver and adipose tissue. All membrane-localized enzymes are coloured dark green in the image. First, dihydroxyacetone phosphate (or glycerone phosphate) from glycolysis is used by the cytosolic enzyme glycerol-3-phosphate dehydrogenase [NAD(+)] to synthesize sn-glycerol 3-phosphate. Second, the mitochondrial outer membrane enzyme glycerol-3-phosphate acyltransferase esterifies an acyl-group to the sn-1 position of sn-glycerol 3-phosphate to form 1-acyl-sn-glycerol 3-phosphate (lysophosphatidic acid or LPA). The next three steps are localized to the endoplasmic reticulum membrane. The enzyme 1-acyl-sn-glycerol-3-phosphate acyltransferase converts LPA into phosphatidic acid (1,2-diacyl-sn-glycerol 3-phosphate) by esterifying an acyl-group to the sn-2 position of the glycerol backbone. Next, magnesium-dependent phosphatidate phosphatase catalyzes the conversion of phosphatidic acid into diacylglycerol. Last, the enzyme diacylglycerol O-acyltransferase synthesizes triacylglycerol from diacylglycerol and a fatty acyl-CoA.

Reactions among these elements:
1. Dihydroxyacetone phosphate + NADH => Glycerol 3-phosphate + NAD; enzyme: Glycerol-3-phosphate dehydrogenase [NAD(+)], cytoplasmic (GPD1)
2. Pentadecanoyl-CoA + Glycerol 3-phosphate => Coenzyme A + LysoPA(15:0/0:0); enzyme: Glycerol-3-phosphate acyltransferase (GNPAT), glycerol-3-phosphate acyltransferase
3. LysoPA(15:0/0:0) + Dihomo-γ-Linolenoyl-CoA => Coenzyme A + PA(15:0/20:3(8Z,11Z,14Z)); enzyme: 1-Acyl-sn-glycerol-3-phosphate acyltransferase (AGPAT1)
4. PA(15:0/20:3(8Z,11Z,14Z)) + Water => DG(15:0/20:3(8Z,11Z,14Z)/0:0) + Phosphate; enzyme: Phosphatidate phosphatase
5. DG(15:0/20:3(8Z,11Z,14Z)/0:0) + Eicosadienoyl-CoA => TG(15:0/20:3(8Z,11Z,14Z)/20:2(11Z,14Z)) + Coenzyme A; enzyme: Diacylglycerol O-acyltransferase

Proteins:
Glycerol-3-phosphate dehydrogenase [NAD(+)], cytoplasmic (GPD1, Q5EA88)

Metabolites:
Coenzyme A; DG(15:0/20:3(8Z,11Z,14Z)/0:0); Dihomo-γ-Linolenoyl-CoA; Dihydroxyacetone phosphate; Eicosadienoyl-CoA; Glycerol 3-phosphate; Hydrogen Ion; LysoPA(15:0/0:0); NAD; NADH; PA(15:0/20:3(8Z,11Z,14Z)); Pentadecanoyl-CoA; Phosphate; TG(15:0/20:3(8Z,11Z,14Z)/20:2(11Z,14Z)); Water

References:
PMID 16305752, PMID 16276094, PMID 11860120, PMID 19393038, PMID 11827942, PMID 12077321